Stilbenoid, diarylheptanoid and gingerol biosynthesis in Escherichia coli (strain K12 / W3110 / ATCC 27325 / DSM 5911)
Subsystem of Path2Models BMID000000140427, a genome-scale metabolic model of Escherichia coli (strain K12 / W3110 / ATCC 27325 / DSM 5911). It holds 1 reaction and 1 gene.
The model assigns no subsystems; reactions are grouped by the KEGG pathway of their KEGG reaction, so a group may be only a fragment of its pathway. Arrows are two-way because the pipeline did not curate directions.

1. R04257 (MNXR59619_i), EC 1.14.-.-
   piceatannol ⇌ trans-resveratrol  (intracellular)
   Genes: Y75_p1777